# Metabolic pathways - Suncus etruscus (white-toothed pygmy shrew) (part 6 of 15)
KEGG pathway setr01100
Organism: Suncus etruscus (white-toothed pygmy shrew) (Eukaryotes > Animals > Mammals > Eulipotyphla)
Derived from the reference map by orthology, which does not show that the pathway is active here.

## Bile acid biosynthesis, cholesterol => cholate/chenodeoxycholate (module M00104, partly present)
6. 3alpha,7alpha,12alpha-Trihydroxy-5beta-cholestane <=> 3alpha,7alpha,12alpha,26-Tetrahydroxy-5beta-cholestane. 3alpha,7alpha,12alpha-Trihydroxy-5beta-cholestane + Oxygen + 2 H+ + 2 Reduced adrenal ferredoxin <=> 3alpha,7alpha,12alpha,26-Tetrahydroxy-5beta-cholestane + H2O + 2 Oxidized adrenal ferredoxin (R04807, EC 1.14.15.15). Catalysed by cholestanetriol 26-monooxygenase: 126000867.
7. 3alpha,7alpha,12alpha,26-Tetrahydroxy-5beta-cholestane <=> 3alpha,7alpha,12alpha-Trihydroxy-5beta-cholestan-26-al (R08759, EC 1.14.15.15). Catalysed by cholestanetriol 26-monooxygenase: 126000867.
8. 3alpha,7alpha,12alpha-Trihydroxy-5beta-cholestan-26-al <=> 3alpha,7alpha,12alpha-Trihydroxy-5beta-cholestanoate. 3alpha,7alpha,12alpha-Trihydroxy-5beta-cholestan-26-al + Oxygen + 2 H+ + 2 Reduced adrenal ferredoxin <=> 3alpha,7alpha,12alpha-Trihydroxy-5beta-cholestanoate + H2O + 2 Oxidized adrenal ferredoxin (R08761, EC 1.14.15.15). Catalysed by cholestanetriol 26-monooxygenase: 126000867.
9. 3alpha,7alpha,12alpha-Trihydroxy-5beta-cholestanoate <=> (25R)-3alpha,7alpha,12alpha-Trihydroxy-5beta-cholestan-26-oyl-CoA. 3alpha,7alpha,12alpha-Trihydroxy-5beta-cholestanoate + ATP + CoA <=> (25R)-3alpha,7alpha,12alpha-Trihydroxy-5beta-cholestan-26-oyl-CoA + AMP + Diphosphate (R08733, EC 6.2.1.7). Catalysed by solute carrier family 27 (fatty acid transporter), member 5: SLC27A5.
10. (25R)-3alpha,7alpha,12alpha-Trihydroxy-5beta-cholestan-26-oyl-CoA <=> (25S)-3alpha,7alpha,12alpha-Trihydroxy-5beta-cholestan-26-oyl-CoA (R08734, EC 5.1.99.4). Catalysed by alpha-methylacyl-CoA racemase: AMACR (126000077).
11. (25S)-3alpha,7alpha,12alpha-Trihydroxy-5beta-cholestan-26-oyl-CoA <=> (24E)-3alpha,7alpha,12alpha-Trihydroxy-5beta-cholest-24-enoyl-CoA. Reaction R08735 (ACOX2), as in step 1 of module M00862.
12. (24E)-3alpha,7alpha,12alpha-Trihydroxy-5beta-cholest-24-enoyl-CoA <=> (24R,25R)-3alpha,7alpha,12alpha,24-Tetrahydroxy-5beta-cholestanoyl-CoA. Reaction R04813 (HSD17B4), as in step 2 of module M00862.
13. (24R,25R)-3alpha,7alpha,12alpha,24-Tetrahydroxy-5beta-cholestanoyl-CoA <=> 3alpha,7alpha,12alpha-Trihydroxy-5beta-24-oxocholestanoyl-CoA. Reaction R04812 (HSD17B4), as in step 3 of module M00862.
14. 3alpha,7alpha,12alpha-Trihydroxy-5beta-24-oxocholestanoyl-CoA <=> Choloyl-CoA. Reaction R03719 (SCP2), as in step 4 of module M00862.
15. Choloyl-CoA <=> Cholic acid. Choloyl-CoA + H2O <=> Cholic acid + CoA (R07296, EC 3.1.2.27). Catalysed by bile acid-CoA:amino acid N-acyltransferase: 126003761, BAAT; acyl-CoA thioesterase 8: ACOT8 (126017405).
16. From the product of step 2: 7alpha-Hydroxycholest-4-en-3-one <=> 7alpha-Hydroxy-5beta-cholestan-3-one. 7alpha-Hydroxy-5beta-cholestan-3-one + NADP+ <=> 7alpha-Hydroxycholest-4-en-3-one + NADPH + H+ (R04817, EC 1.3.1.3). Catalysed by 3-oxo-5-beta-steroid 4-dehydrogenase: AKR1D1.
17. 7alpha-Hydroxy-5beta-cholestan-3-one <=> 3alpha,7alpha-Dihydroxy-5beta-cholestane. Reaction R04818 or R04819. No gene is listed for this step.
18. 3alpha,7alpha-Dihydroxy-5beta-cholestane <=> 3alpha,7alpha,26-Trihydroxy-5beta-cholestane. 3alpha,7alpha-Dihydroxy-5beta-cholestane + Oxygen + 2 H+ + 2 Reduced adrenal ferredoxin <=> 3alpha,7alpha,26-Trihydroxy-5beta-cholestane + H2O + 2 Oxidized adrenal ferredoxin (R04806, EC 1.14.15.15). Catalysed by cholestanetriol 26-monooxygenase: 126000867.
19. 3alpha,7alpha,26-Trihydroxy-5beta-cholestane <=> 3alpha,7alpha-Dihydroxy-5beta-cholestan-26-al (R08758, EC 1.14.15.15). Catalysed by cholestanetriol 26-monooxygenase: 126000867.
20. 3alpha,7alpha-Dihydroxy-5beta-cholestan-26-al <=> 3alpha,7alpha-Dihydroxy-5beta-cholestanate. 3alpha,7alpha-Dihydroxy-5beta-cholestan-26-al + Oxygen + 2 H+ + 2 Reduced adrenal ferredoxin <=> 3alpha,7alpha-Dihydroxy-5beta-cholestanate + H2O + 2 Oxidized adrenal ferredoxin (R08760, EC 1.14.15.15). Catalysed by cholestanetriol 26-monooxygenase: 126000867.
21. 3alpha,7alpha-Dihydroxy-5beta-cholestanate <=> (25R)-3alpha,7alpha-Dihydroxy-5beta-cholestanoyl-CoA. 3alpha,7alpha-Dihydroxy-5beta-cholestanate + ATP + CoA <=> (25R)-3alpha,7alpha-Dihydroxy-5beta-cholestanoyl-CoA + AMP + Diphosphate (R08738, EC 6.2.1.7). Catalysed by solute carrier family 27 (fatty acid transporter), member 5: SLC27A5.
22. (25R)-3alpha,7alpha-Dihydroxy-5beta-cholestanoyl-CoA <=> (25S)-3alpha,7alpha-Dihydroxy-5beta-cholestanoyl-CoA (R08739, EC 5.1.99.4). Catalysed by alpha-methylacyl-CoA racemase: AMACR.
23. (25S)-3alpha,7alpha-Dihydroxy-5beta-cholestanoyl-CoA <=> (24E)-3alpha,7alpha-Dihydroxy-5beta-cholest-24-enoyl-CoA. Reaction R08740 (ACOX2), as in step 5 of module M00862.
24. (24E)-3alpha,7alpha-Dihydroxy-5beta-cholest-24-enoyl-CoA <=> (24R,25R)-3alpha,7alpha,24-Trihydroxy-5beta-cholestanoyl-CoA. Reaction R04809 (HSD17B4), as in step 6 of module M00862.
25. (24R,25R)-3alpha,7alpha,24-Trihydroxy-5beta-cholestanoyl-CoA <=> 3alpha,7alpha-Dihydroxy-5beta-24-oxocholestanoyl-CoA. Reaction R04810 (HSD17B4), as in step 7 of module M00862.
26. 3alpha,7alpha-Dihydroxy-5beta-24-oxocholestanoyl-CoA <=> Chenodeoxycholoyl-CoA. Reaction R04811 (SCP2), as in step 8 of module M00862.
27. Chenodeoxycholoyl-CoA <=> Chenodeoxycholate. Chenodeoxycholate + CoA <=> Chenodeoxycholoyl-CoA + H2O (R03974, EC 3.1.2.27). Catalysed by bile acid-CoA:amino acid N-acyltransferase: 126003761, BAAT; acyl-CoA thioesterase 8: ACOT8.

## N-glycan precursor biosynthesis (module M00055, partly present)
1. Dolichyl phosphate <=> N-Acetyl-D-glucosaminyldiphosphodolichol. UDP-N-acetyl-alpha-D-glucosamine + Dolichyl phosphate <=> UMP + N-Acetyl-D-glucosaminyldiphosphodolichol (R05969, EC 2.7.8.15). Catalysed by UDP-N-acetylglucosamine--dolichyl-phosphate N-acetylglucosaminephosphotransferase: DPAGT1 (126016458).
2. N-Acetyl-D-glucosaminyldiphosphodolichol <=> N,N'-Chitobiosyldiphosphodolichol. UDP-N-acetyl-D-glucosamine + N-Acetyl-D-glucosaminyldiphosphodolichol <=> UDP + N,N'-Chitobiosyldiphosphodolichol (R05970, EC 2.4.1.141). Catalysed by beta-1,4-N-acetylglucosaminyltransferase: ALG13 (125999570); beta-1,4-N-acetylglucosaminyltransferase: ALG14 (125997365).
3. N,N'-Chitobiosyldiphosphodolichol <=> (GlcNAc)2 (Man)1 (PP-Dol)1. GDP-D-mannose + N,N'-Chitobiosyldiphosphodolichol <=> GDP + G00003 (R05972, EC 2.4.1.142). Catalysed by beta-1,4-mannosyltransferase: ALG1 (126001250).
4. (GlcNAc)2 (Man)1 (PP-Dol)1 <=> (GlcNAc)2 (Man)2 (PP-Dol)1. GDP-D-mannose + G00003 <=> GDP + G00004 (R05973, EC 2.4.1.132). Catalysed by alpha-1,3/alpha-1,6-mannosyltransferase: ALG2 (126003771).
5. (GlcNAc)2 (Man)2 (PP-Dol)1 <=> (GlcNAc)2 (Man)3 (PP-Dol)1. GDP-D-mannose + G00004 <=> GDP + G00005 (R06238, EC 2.4.1.257). Catalysed by alpha-1,3/alpha-1,6-mannosyltransferase: ALG2.
6. (GlcNAc)2 (Man)3 (PP-Dol)1 <=> (GlcNAc)2 (Man)4 (PP-Dol)1. G00005 + GDP-D-mannose <=> G10526 + GDP (R06127, EC 2.4.1.131). Catalysed by alpha-1,2-mannosyltransferase: ALG11 (126015952).
7. (GlcNAc)2 (Man)4 (PP-Dol)1 <=> (GlcNAc)2 (Man)5 (PP-Dol)1. G10526 + GDP-D-mannose <=> G00006 + GDP (R06128, EC 2.4.1.131). Catalysed by alpha-1,2-mannosyltransferase: ALG11.
8. (GlcNAc)2 (Man)5 (PP-Dol)1 <=> (GlcNAc)2 (Man)6 (PP-Dol)1. Reaction R06258. No gene is listed for this step.
9. (GlcNAc)2 (Man)6 (PP-Dol)1 <=> (GlcNAc)2 (Man)7 (PP-Dol)1. Dolichyl phosphate D-mannose + G10595 <=> Dolichyl phosphate + G10596 (R06259, EC 2.4.1.259). Catalysed by alpha-1,2-mannosyltransferase: ALG9 (126016113).
10. (GlcNAc)2 (Man)7 (PP-Dol)1 <=> (GlcNAc)2 (Man)8 (PP-Dol)1. Dolichyl phosphate D-mannose + G10596 <=> Dolichyl phosphate + G10597 (R06260, EC 2.4.1.260). Catalysed by alpha-1,6-mannosyltransferase: ALG12 (126006236).
11. (GlcNAc)2 (Man)8 (PP-Dol)1 <=> (GlcNAc)2 (Man)9 (PP-Dol)1. Dolichyl phosphate D-mannose + G10597 <=> Dolichyl phosphate + G00007 (R06261, EC 2.4.1.261). Catalysed by alpha-1,2-mannosyltransferase: ALG9.
12. From the substrate of step 1: Dolichyl phosphate <=> Dolichyl beta-D-glucosyl phosphate. UDP-glucose + Dolichyl phosphate <=> UDP + Dolichyl beta-D-glucosyl phosphate (R01005, EC 2.4.1.117). Catalysed by dolichyl-phosphate beta-glucosyltransferase: 126000626, ALG5 (126016250).
13. Dolichyl beta-D-glucosyl phosphate + (GlcNAc)2 (Man)9 (PP-Dol)1 <=> (Glc)1 (GlcNAc)2 (Man)9 (PP-Dol)1. Dolichyl D-glucosyl phosphate + G00007 <=> Dolichyl phosphate + G10598 (R06262, EC 2.4.1.267). Catalysed by alpha-1,3-glucosyltransferase: ALG6 (126010829).
14. (Glc)1 (GlcNAc)2 (Man)9 (PP-Dol)1 <=> (Glc)2 (GlcNAc)2 (Man)9 (PP-Dol)1. Dolichyl D-glucosyl phosphate + G10598 <=> Dolichyl phosphate + G10599 (R06263, EC 2.4.1.265). Catalysed by alpha-1,3-glucosyltransferase: ALG8 (126013241).
15. (Glc)2 (GlcNAc)2 (Man)9 (PP-Dol)1 <=> (Glc)3 (GlcNAc)2 (Man)9 (PP-Dol)1. Dolichyl D-glucosyl phosphate + G10599 <=> Dolichyl phosphate + G00008 (R06264, EC 2.4.1.256). Catalysed by alpha-1,2-glucosyltransferase: ALG10 (126022745).

## Photorespiration (module M00532, partly present)
1. D-Ribulose 1,5-bisphosphate <=> 2-Phosphoglycolate + 3-Phospho-D-glycerate. Reaction R03140. No gene is listed for this step.
2. 2-Phosphoglycolate <=> Glycolate. 2-Phosphoglycolate + H2O <=> Glycolate + Orthophosphate (R01334, EC 3.1.3.18). Catalysed by phosphoglycolate phosphatase: PGP (126001581).
3. Glycolate + Oxygen <=> Glyoxylate + Hydrogen peroxide (R00475, EC 1.1.3.15). Catalysed by (S)-2-hydroxy-acid oxidase: HAO2 (125997543), HAO1 (126017388).
4. Hydrogen peroxide => Oxygen. 2 Hydrogen peroxide <=> Oxygen + 2 H2O (R00009, EC 1.11.1.6). Catalysed by catalase: CAT (126017998).
5. From the product of step 3: Glyoxylate + L-Glutamate <=> 2-Oxoglutarate + Glycine. Glycine + 2-Oxoglutarate <=> Glyoxylate + L-Glutamate (R00372, EC 2.6.1.44). Catalysed by alanine-glyoxylate transaminase / (R)-3-amino-2-methylpropionate-pyruvate transaminase: AGXT2 (126000012); alanine-glyoxylate transaminase / serine-glyoxylate transaminase / serine-pyruvate transaminase: AGXT (126008947).
Alternative to step 5: Glyoxylate <=> Glycine. L-Alanine + Glyoxylate <=> Pyruvate + Glycine (R00369, EC 2.6.1.44). Catalysed by alanine-glyoxylate transaminase / (R)-3-amino-2-methylpropionate-pyruvate transaminase: AGXT2; alanine-glyoxylate transaminase / serine-glyoxylate transaminase / serine-pyruvate transaminase: AGXT.
6. Glycine <=> L-Serine. Reaction R00945 (SHMT1, SHMT2), as in step 1 of module M00141.
7. L-Serine + Glyoxylate <=> Hydroxypyruvate + Glycine (R00588, EC 2.6.1.45). Catalysed by alanine-glyoxylate transaminase / serine-glyoxylate transaminase / serine-pyruvate transaminase: AGXT.
8. Hydroxypyruvate <=> D-Glycerate. D-Glycerate + NAD+ <=> Hydroxypyruvate + NADH + H+ (R01388, EC 1.1.1.81). Catalysed by glyoxylate/hydroxypyruvate reductase: GRHPR (126009377). Alternatively: D-Glycerate + NADP+ <=> Hydroxypyruvate + NADPH + H+ (R01392, EC 1.1.1.79, 1.1.1.81). Catalysed by glyoxylate/hydroxypyruvate reductase: GRHPR.
9. D-Glycerate <=> 3-Phospho-D-glycerate. Reaction R01514. No gene is listed for this step.
10. From the product of step 7: Glycine <=> Ammonia. Reaction R01221 (GLDC, DLD, AMT, 126020534, GCSH), as in step 4 of module M00621.

## Tetrahydrofolate biosynthesis, GTP => THF (module M00126, partly present)
1. GTP <=> Formamidopyrimidine nucleoside triphosphate. Reaction R00428 (GCH1), as in step 1 of module M00842.
2. Formamidopyrimidine nucleoside triphosphate <=> 2,5-Diaminopyrimidine nucleoside triphosphate. Reaction R05046 (GCH1), as in step 2 of module M00842.
3. 2,5-Diaminopyrimidine nucleoside triphosphate <=> 2,5-Diamino-6-(5'-triphosphoryl-3',4'-trihydroxy-2'-oxopentyl)-amino-4-oxopyrimidine. Reaction R05048 (GCH1), as in step 3 of module M00842.
4. 2,5-Diamino-6-(5'-triphosphoryl-3',4'-trihydroxy-2'-oxopentyl)-amino-4-oxopyrimidine <=> 7,8-Dihydroneopterin 3'-triphosphate. Reaction R04639 (GCH1), as in step 4 of module M00842.
5. 7,8-Dihydroneopterin 3'-triphosphate <=> Dihydroneopterin phosphate. Reaction R04638. No gene is listed for this step.
6. Dihydroneopterin phosphate <=> 7,8-Dihydroneopterin. Reaction R04621. No gene is listed for this step.
Alternative to steps 5-6: 7,8-Dihydroneopterin 3'-triphosphate <=> 7,8-Dihydroneopterin. 7,8-Dihydroneopterin 3'-triphosphate + 3 H2O <=> 7,8-Dihydroneopterin + 3 Orthophosphate (R04620, EC 3.1.3.1). Catalysed by alkaline phosphatase: ALPI (126001630), ALPL (126006558).
7. 7,8-Dihydroneopterin <=> 6-(Hydroxymethyl)-7,8-dihydropterin. Reaction R03504. No gene is listed for this step.
8. 6-(Hydroxymethyl)-7,8-dihydropterin <=> 6-Hydroxymethyl-7,8-dihydropterin diphosphate. Reaction R03503. No gene is listed for this step.
9. From the product of step 7: 6-(Hydroxymethyl)-7,8-dihydropterin <=> Dihydropteroate. Reaction R03066. No gene is listed for this step.
10. From the product of step 8: 6-Hydroxymethyl-7,8-dihydropterin diphosphate <=> Dihydropteroate. Reaction R03067. No gene is listed for this step.
11. Dihydropteroate <=> Dihydrofolate. ATP + Dihydropteroate + L-Glutamate <=> ADP + Orthophosphate + Dihydrofolate (R02237, EC 6.3.2.17). Catalysed by folylpolyglutamate synthase: FPGS (126009622).
12. Dihydrofolate <=> Tetrahydrofolate. Tetrahydrofolate + NAD+ <=> Dihydrofolate + NADH + H+ (R00936, EC 1.5.1.3). Catalysed by dihydrofolate reductase: DHFR (125998099). Alternatively: Tetrahydrofolate + NADP+ <=> Dihydrofolate + NADPH + H+ (R00939, EC 1.5.1.3). Catalysed by dihydrofolate reductase: DHFR.

## GPI-anchor biosynthesis, core oligosaccharide (module M00065, partly present)
1. 1-Phosphatidyl-D-myo-inositol <=> (GlcNAc)1 (Ino-P)1. UDP-N-acetyl-D-glucosamine + 1-Phosphatidyl-D-myo-inositol <=> UDP + G00143 (R05916, EC 2.4.1.198). Catalysed by phosphatidylinositol N-acetylglucosaminyltransferase subunit A: PIGA (125998727); phosphatidylinositol N-acetylglucosaminyltransferase subunit H: PIGH (126004090); phosphatidylinositol N-acetylglucosaminyltransferase subunit C: PIGC (126013461); phosphatidylinositol N-acetylglucosaminyltransferase subunit Q: PIGQ (126000823); dolichol phosphate-mannose biosynthesis regulatory protein: DPM2 (126009679); phosphatidylinositol N-acetylglucosaminyltransferase subunit Y: PIGY (126032071).
2. (GlcNAc)1 (Ino-P)1 <=> (GlcN)1 (Ino-P)1. G00143 + H2O <=> G00144 + Acetate (R05917, EC 3.5.1.89). Catalysed by N-acetylglucosaminylphosphatidylinositol deacetylase: PIGL (126013748).
3. (GlcN)1 (Ino-P)1 <=> (GlcN)1 (Ino(acyl)-P)1. Reaction R05918. No gene is listed for this step.
4. (GlcN)1 (Ino(acyl)-P)1 <=> (GlcN)1 (Ino(acyl)-P)1 (Man)1. Dolichyl phosphate D-mannose + G00145 <=> Dolichyl phosphate + G00146 (R05919, EC 2.4.1.-). Catalysed by GPI mannosyltransferase 1 subunit M: PIGM (126014314); GPI mannosyltransferase 1 subunit X: PIGX (126011849).
5. (GlcN)1 (Ino(acyl)-P)1 (Man)1 <=> (GlcN)1 (Ino(acyl)-P)1 (Man)2. G00146 + Dolichyl phosphate D-mannose <=> G13128 + Dolichyl phosphate (R12350, EC 2.4.1.-). Catalysed by GPI mannosyltransferase 2: PIGV (126011105).
6. (GlcN)1 (Ino(acyl)-P)1 (Man)2 <=> (GlcN)1 (Ino(acyl)-P)1 (Man)2 (EtN)1 (P)1. G13128 + Phosphatidylethanolamine <=> G00148 + 1,2-Diacyl-sn-glycerol (R12351, EC 2.7.-.-). Catalysed by GPI ethanolamine phosphate transferase 1: PIGN (126020603).
7. (GlcN)1 (Ino(acyl)-P)1 (Man)2 (EtN)1 (P)1 <=> (GlcN)1 (Ino(acyl)-P)1 (Man)3 (EtN)1 (P)1. Dolichyl phosphate D-mannose + G00148 <=> Dolichyl phosphate + G00149 (R05922, EC 2.4.1.-). Catalysed by GPI mannosyltransferase 3: PIGB (126009333).
8. (GlcN)1 (Ino(acyl)-P)1 (Man)3 (EtN)1 (P)1 <=> (GlcN)1 (Ino(acyl)-P)1 (Man)3 (EtN)2 (P)2. Phosphatidylethanolamine + G00149 <=> 1,2-Diacyl-sn-glycerol + G13044 (R08107, EC 2.7.-.-). Catalysed by GPI ethanolamine phosphate transferase 2/3 subunit F: PIGF (126023948); GPI ethanolamine phosphate transferase 3 subunit O: PIGO (126008774).
9. (GlcN)1 (Ino(acyl)-P)1 (Man)3 (EtN)2 (P)2 <=> (GlcN)1 (Ino(acyl)-P)1 (Man)3 (EtN)3 (P)3. Phosphatidylethanolamine + G13044 <=> 1,2-Diacyl-sn-glycerol + G13152 (R12702, EC 2.7.-.-). Catalysed by GPI ethanolamine phosphate transferase 2/3 subunit F: PIGF; ethanolamine phosphate transferase 2 subunit G: PIGG (126032322).

## C19-Steroid hormone biosynthesis (androgen backdoor pathway), pregnenolone => androsterone => dihydrotestosterone (module M00977, partly present)
1. Pregnenolone <=> 17alpha-Hydroxypregnenolone. Reaction R03783 (126033429, 126033430, 126033432), as in step 1 of module M00110.
2. 17alpha-Hydroxypregnenolone <=> 17alpha-Hydroxyprogesterone. 17alpha-Hydroxypregnenolone + NAD+ <=> 17alpha-Hydroxyprogesterone + NADH + H+ (R03327, EC 1.1.1.145, 5.3.3.1). Catalysed by 3beta-hydroxy-Delta5-steroid dehydrogenase / steroid Delta-isomerase: 125997493.
3. 17alpha-Hydroxyprogesterone <=> 5alpha-Pregnan-17alpha-ol-3,20-dione. 5alpha-Pregnan-17alpha-ol-3,20-dione + NADP+ <=> 17alpha-Hydroxyprogesterone + NADPH + H+ (R13215, EC 1.3.1.22). Catalysed by 3-oxo-5-alpha-steroid 4-dehydrogenase 1: SRD5A1.
4. 5alpha-Pregnan-17alpha-ol-3,20-dione <=> 5alpha-Pregnane-3alpha,17alpha-diol-20-one. Reaction R13216 or R13217. No gene is listed for this step.
5. 5alpha-Pregnane-3alpha,17alpha-diol-20-one <=> Androsterone. 5alpha-Pregnane-3alpha,17alpha-diol-20-one + [Reduced NADPH---hemoprotein reductase] + Oxygen <=> Androsterone + Acetate + [Oxidized NADPH---hemoprotein reductase] + H2O (R13218, EC 1.14.14.32). Catalysed by steroid 17alpha-monooxygenase / 17alpha-hydroxyprogesterone deacetylase: 126033429, 126033430, 126033432.
6. Androsterone <=> Androstan-3alpha,17beta-diol. Androstan-3alpha,17beta-diol + NAD+ <=> Androsterone + NADH + H+ (R13039, EC 1.1.1.51, 1.1.1.-). Catalysed by aldo-keto reductase family 1 member C3: 126013285; hydroxysteroid 17beta dehydrogenase 11: HSD17B11 (126032060). Alternatively: Androsterone + NADPH + H+ <=> Androstan-3alpha,17beta-diol + NADP+ (R13219, EC 1.1.1.51, 1.1.1.64). Catalysed by aldo-keto reductase family 1 member C3: 126013285; testosterone 17beta-dehydrogenase (NADP+): HSD17B3.
7. Androstan-3alpha,17beta-diol <=> Dihydrotestosterone. Androstan-3alpha,17beta-diol + NAD+ <=> Dihydrotestosterone + NADH + H+ (R04330, EC 1.1.1.-). Catalysed by 11-cis-retinol dehydrogenase / 3alpha-hydroxysteroid dehydrogenase: RDH5 (126022980); retinol dehydrogenase / 3alpha-hydroxysteroid dehydrogenase: DHRS9 (126009150).

## De novo pyrimidine biosynthesis, glutamine (+ PRPP) => UMP (module M00051, partly present)
1. L-Glutamine <=> Carbamoyl phosphate. 2 ATP + L-Glutamine + HCO3- + H2O <=> 2 ADP + Orthophosphate + L-Glutamate + Carbamoyl phosphate (R00575, EC 6.3.5.5). Catalysed by carbamoyl-phosphate synthase / aspartate carbamoyltransferase / dihydroorotase: CAD (126023848).
2. Carbamoyl phosphate <=> N-Carbamoyl-L-aspartate. Carbamoyl phosphate + L-Aspartate <=> Orthophosphate + N-Carbamoyl-L-aspartate (R01397, EC 2.1.3.2). Catalysed by carbamoyl-phosphate synthase / aspartate carbamoyltransferase / dihydroorotase: CAD.
3. N-Carbamoyl-L-aspartate <=> (S)-Dihydroorotate. (S)-Dihydroorotate + H2O <=> N-Carbamoyl-L-aspartate (R01993, EC 3.5.2.3). Catalysed by carbamoyl-phosphate synthase / aspartate carbamoyltransferase / dihydroorotase: CAD.
4. (S)-Dihydroorotate <=> Orotate. (S)-Dihydroorotate + Quinone <=> Orotate + Hydroquinone (R01868, EC 1.3.5.2). Catalysed by dihydroorotate dehydrogenase: DHODH (126028452).
5. Orotate + 5-Phospho-alpha-D-ribose 1-diphosphate <=> Orotidine 5'-phosphate. Orotidine 5'-phosphate + Diphosphate <=> Orotate + 5-Phospho-alpha-D-ribose 1-diphosphate (R01870, EC 2.4.2.10). Catalysed by uridine monophosphate synthetase: UMPS (126026200).
6. Orotidine 5'-phosphate <=> UMP. Orotidine 5'-phosphate <=> UMP + CO2 (R00965, EC 4.1.1.23). Catalysed by uridine monophosphate synthetase: UMPS.

## Malonate semialdehyde pathway, propanoyl-CoA => acetyl-CoA (module M00013, partly present)
1. Propanoyl-CoA <=> Propenoyl-CoA. Electron-transferring flavoprotein + Propanoyl-CoA <=> Reduced electron-transferring flavoprotein + Propenoyl-CoA (R04432, EC 1.3.8.1). Catalysed by butyryl-CoA dehydrogenase: ACADS. Alternatively: Propanoyl-CoA + Oxygen <=> Propenoyl-CoA + Hydrogen peroxide (R12356, EC 1.3.3.6). Catalysed by acyl-CoA oxidase: ACOX1, ACOX3.
2. Propenoyl-CoA <=> 3-Hydroxypropionyl-CoA. 3-Hydroxypropionyl-CoA <=> Propenoyl-CoA + H2O (R03045, EC 4.2.1.17). Catalysed by enoyl-CoA hydratase: ECHS1; enoyl-CoA hydratase / 3-hydroxyacyl-CoA dehydrogenase / 3,2-trans-enoyl-CoA isomerase: EHHADH; enoyl-CoA hydratase / long-chain 3-hydroxyacyl-CoA dehydrogenase: HADHA.
3. 3-Hydroxypropionyl-CoA <=> 3-Hydroxypropanoate. 3-Hydroxypropanoate + CoA <=> 3-Hydroxypropionyl-CoA + H2O (R03158, EC 3.1.2.4). Catalysed by 3-hydroxyisobutyryl-CoA hydrolase: HIBCH (126009013).
4. 3-Hydroxypropanoate <=> 3-Oxopropanoate. Reaction R01608. No gene is listed for this step.
5. 3-Oxopropanoate <=> Acetyl-CoA. 3-Oxopropanoate + CoA + NAD+ <=> Acetyl-CoA + CO2 + NADH + H+ (R00705, EC 1.2.1.18, 1.2.1.27). Catalysed by malonate-semialdehyde dehydrogenase (acetylating) / methylmalonate-semialdehyde dehydrogenase: ALDH6A1 (126004012). Alternatively: 3-Oxopropanoate + CoA + NADP+ <=> Acetyl-CoA + CO2 + NADPH + H+ (R00706, EC 1.2.1.18). Catalysed by malonate-semialdehyde dehydrogenase (acetylating) / methylmalonate-semialdehyde dehydrogenase: ALDH6A1.

## Purine degradation, xanthine => urea (module M00546, partly present)
1. Xanthine <=> Urate. Reaction R02103 (XDH), as in step 7 of module M00958. Alternatively: Reaction R02107 (XDH), as in step 7 of module M00958.
2. Urate <=> 5-Hydroxyisourate. Urate + Oxygen + H2O <=> 5-Hydroxyisourate + Hydrogen peroxide (R02106, EC 1.7.3.3). Catalysed by urate oxidase: 126005944.
3. 5-Hydroxyisourate <=> 5-Hydroxy-2-oxo-4-ureido-2,5-dihydro-1H-imidazole-5-carboxylate. 5-Hydroxyisourate + H2O <=> 5-Hydroxy-2-oxo-4-ureido-2,5-dihydro-1H-imidazole-5-carboxylate (R06601, EC 3.5.2.17). Catalysed by 5-hydroxyisourate hydrolase: 126027265.
4. 5-Hydroxy-2-oxo-4-ureido-2,5-dihydro-1H-imidazole-5-carboxylate <=> (S)-Allantoin. 5-Hydroxy-2-oxo-4-ureido-2,5-dihydro-1H-imidazole-5-carboxylate <=> (S)-Allantoin + CO2 (R06604, EC 4.1.1.97). Catalysed by 2-oxo-4-hydroxy-4-carboxy-5-ureidoimidazoline decarboxylase: URAD (126015706).
5. (S)-Allantoin <=> Allantoate. Reaction R02425. No gene is listed for this step.
6. Allantoate <=> Urea. Allantoate + H2O <=> (S)-Ureidoglycolate + Urea (R02422, EC 3.5.3.4). Catalysed by allantoicase: ALLC (126024254).

## Heme biosynthesis, bacteria, glutamyl-tRNA => coproporphyrin III => heme (module M00926, partly present)
1. L-Glutamyl-tRNA(Glu) <=> (S)-4-Amino-5-oxopentanoate. Reaction R04109. No gene is listed for this step.
2. (S)-4-Amino-5-oxopentanoate <=> 5-Aminolevulinate. Reaction R02272. No gene is listed for this step.
3. 5-Aminolevulinate <=> Porphobilinogen. Reaction R00036 (ALAD), as in step 2 of module M00868.
4. Porphobilinogen <=> Hydroxymethylbilane. Reaction R00084 (HMBS), as in step 3 of module M00868.
5. Hydroxymethylbilane <=> Uroporphyrinogen III. Reaction R03165 (UROS), as in step 4 of module M00868.
6. Uroporphyrinogen III <=> Coproporphyrinogen III. Reaction R03197 (126011181, 126011428), as in step 5 of module M00868.
7. Coproporphyrinogen III <=> Coproporphyrin III. Coproporphyrinogen III + 3 Oxygen <=> Coproporphyrin III + 3 Hydrogen peroxide (R04178, EC 1.3.3.15). Catalysed by protoporphyrinogen/coproporphyrinogen III oxidase: PPOX.
8. Coproporphyrin III <=> Fe-coproporphyrin III. Fe-coproporphyrin III + 2 H+ <=> Coproporphyrin III + Fe2+ (R11329, EC 4.99.1.9). Catalysed by protoporphyrin/coproporphyrin ferrochelatase: FECH.
9. Fe-coproporphyrin III <=> Heme. Reaction R11522. No gene is listed for this step.

## O-glycan biosynthesis, mucin type core (module M00056, partly present)
1. [Protein]-L-serine + UDP-N-acetyl-D-galactosamine <=> Tn antigen. UDP-N-acetyl-D-galactosamine + [Protein]-L-serine <=> UDP + Tn antigen (R05907, EC 2.4.1.41). Catalysed by polypeptide N-acetylgalactosaminyltransferase: GALNT15 (125997953), GALNT9 (126002017), GALNT1 (126003454), GALNT16 (126004006), GALNT7 (126007196), GALNTL6 (126007197), GALNT13 (126008762), GALNT5 (126008836), GALNT3 (126009062), GALNT10 (126012218), GALNT2 (126013402), GALNT18 (126018909), GALNT6 (126022118), GALNT4 (126022730), GALNT12 (126023429), GALNT14 (126023814), GALNT11 (126025478), GALNT17 (126031222).
2. Tn antigen <=> Thomsen-Friedenreich antigen. UDP-D-galactose + Tn antigen <=> UDP + Thomsen-Friedenreich antigen (R05908, EC 2.4.1.122). Catalysed by glycoprotein-N-acetylgalactosamine 3-beta-galactosyltransferase: C1GALT1 (126001847); C1GALT1-specific chaperone 1: C1GALT1C1 (125999529), 126003353.
3. Thomsen-Friedenreich antigen <=> (Gal)1 (GalNAc)1 (GlcNAc)1 (Ser/Thr)1. UDP-N-acetyl-D-glucosamine + Thomsen-Friedenreich antigen <=> UDP + G00025 (R05912, EC 2.4.1.102). Catalysed by beta-1,3-galactosyl-O-glycosyl-glycoprotein beta-1,6-N-acetylglucosaminyltransferase: GCNT1 (126003508); N-acetylglucosaminyltransferase 3, mucin type: GCNT3 (126009261); beta-1,6-N-acetylglucosaminyltransferase 4: GCNT4 (126001871).
4. From the product of step 1: Tn antigen <=> (GalNAc)1 (GlcNAc)1 (Ser/Thr)1. Reaction R05909. No gene is listed for this step.
5. (GalNAc)1 (GlcNAc)1 (Ser/Thr)1 <=> (GalNAc)1 (GlcNAc)2 (Ser/Thr)1. UDP-N-acetyl-D-glucosamine + G00028 <=> UDP + G00029 (R05915, EC 2.4.1.148). Catalysed by N-acetylglucosaminyltransferase 3, mucin type: GCNT3.
6. From the product of step 1: Tn antigen <=> (GalNAc)1 (GlcNAc)1 (Ser/Thr)1. UDP-N-acetyl-D-glucosamine + Tn antigen <=> UDP + G00031 (R05910, EC 2.4.1.102). Catalysed by beta-1,3-galactosyl-O-glycosyl-glycoprotein beta-1,6-N-acetylglucosaminyltransferase: GCNT1.

## NAD biosynthesis, aspartate => quinolinate => NAD (module M00115, partly present)
1. L-Aspartate <=> Iminoaspartate. L-Aspartate + NAD+ <=> Iminoaspartate + NADH + H+ (R07410, EC 1.4.1.21). Catalysed by aspartate dehydrogenase: ASPDH (126028027). Alternatively: L-Aspartate + NADP+ <=> Iminoaspartate + NADPH + H+ (R07407, EC 1.4.1.21). Catalysed by aspartate dehydrogenase: ASPDH.
2. Iminoaspartate <=> Quinolinate. Reaction R04292. No gene is listed for this step.
3. Quinolinate <=> Nicotinate D-ribonucleotide. Reaction R03348 (QPRT), as in step 7 of module M00912.
4. Nicotinate D-ribonucleotide <=> Deamino-NAD+. Reaction R03005 (NMNAT1, NMNAT3, NMNAT2), as in step 8 of module M00912.
5. Deamino-NAD+ <=> NAD+. Reaction R00257 (NADSYN1), as in step 9 of module M00912.

## Lipoic acid biosynthesis, plants and bacteria, octanoyl-ACP => dihydrolipoyl-E2/H (module M00881, partly present)
1. Octanoyl-[acp] <=> [Lipoyl-carrier protein E2]-N6-octanoyl-L-lysine. Octanoyl-[acp] + Lipoyl-carrier protein E2 <=> [Lipoyl-carrier protein E2]-N6-octanoyl-L-lysine + Acyl-carrier protein (R12427, EC 2.3.1.181). Catalysed by lipoyltransferase 1: LIPT1.
2. [Lipoyl-carrier protein E2]-N6-octanoyl-L-lysine <=> Enzyme N6-(dihydrolipoyl)lysine. [Lipoyl-carrier protein E2]-N6-octanoyl-L-lysine + [Fe-S] cluster scaffold protein carrying a [4Fe-4S]2+ cluster + 2 S-Adenosyl-L-methionine + 2 Reduced [2Fe-2S] ferredoxin + 8 H+ <=> Enzyme N6-(dihydrolipoyl)lysine + [Fe-S] cluster scaffold protein + 2 Hydrogen sulfide + 4 Fe2+ + 2 L-Methionine + 2 5'-Deoxyadenosine + 2 Oxidized [2Fe-2S] ferredoxin (R12423, EC 2.8.1.8). Catalysed by lipoyl synthase: LIAS.
3. From the substrate of step 1: Octanoyl-[acp] <=> [Glycine cleavage system H]-N6-octanoyl-L-lysine. Reaction R12428 (LIPT2), as in step 1 of module M00883.
4. [Glycine cleavage system H]-N6-octanoyl-L-lysine <=> Dihydrolipoylprotein. Reaction R12424 (LIAS), as in step 2 of module M00883.

## C21-Steroid hormone biosynthesis, progesterone => corticosterone/aldosterone (module M00108, partly present)
1. Progesterone <=> 11-Deoxycorticosterone. Progesterone + [Reduced NADPH---hemoprotein reductase] + Oxygen <=> 11-Deoxycorticosterone + [Oxidized NADPH---hemoprotein reductase] + H2O (R02213, EC 1.14.14.16). Catalysed by steroid 21-monooxygenase: 125995792.
2. 11-Deoxycorticosterone <=> Corticosterone. 11-Deoxycorticosterone + 2 Reduced ferredoxin + Oxygen + 2 H+ <=> Corticosterone + 2 Oxidized ferredoxin + H2O (R03851, EC 1.14.15.4). Catalysed by steroid 11beta-monooxygenase: 126008743.
3. Corticosterone <=> 18-Hydroxycorticosterone. Reaction R03262. No gene is listed for this step.
4. 18-Hydroxycorticosterone <=> Aldosterone. Reaction R03263. No gene is listed for this step.

## Phosphatidylethanolamine (PE) biosynthesis, PA => PS => PE (module M00093, partly present)
1. Phosphatidate <=> CDP-diacylglycerol. CTP + Phosphatidate <=> Diphosphate + CDP-diacylglycerol (R01799, EC 2.7.7.41). Catalysed by phosphatidate cytidylyltransferase: CDS2 (126017361), CDS1 (126032208).
2. CDP-diacylglycerol <=> Phosphatidylserine. Reaction R01800. No gene is listed for this step.
3. Phosphatidylserine <=> Phosphatidylethanolamine. Phosphatidylserine <=> Phosphatidylethanolamine + CO2 (R02055, EC 4.1.1.65). Catalysed by phosphatidylserine decarboxylase: PISD (126030747).

## Further reactions
Obtusifoliol <=> 4alpha-Methyl-5alpha-ergosta-8,14,24(28)-trien-3beta-ol. Obtusifoliol + 3 [Reduced NADPH---hemoprotein reductase] + 3 Oxygen <=> 4alpha-Methyl-5alpha-ergosta-8,14,24(28)-trien-3beta-ol + Formate + 3 [Oxidized NADPH---hemoprotein reductase] + 4 H2O (R05731, EC 1.14.14.154). Catalysed by sterol 14alpha-demethylase: 126001748.
